Lactobacillus aviarius strain UMNLAv2 (Tjmoutinho/Lactobacillus): One carbon pool by folate
Organism: Ligilactobacillus aviarius
10 reactions and 6 genes.
The model file names no subsystems; reactions are grouped by the subsystem or pathway that their identifiers have in BiGG, VMH, KEGG or MetaCyc, so a group may be only a fragment of its pathway.

reaction | equation | compartment | EC | gene rule | PMID
5,10-methylenetetrahydrofolate:NADP+ oxidoreductase | NADP + 5-10-Methylenetetrahydrofolate ⇌ NADPH + 5-10-Methenyltetrahydrofolate | cytosol | 1.5.1.5 | 1606__SBML_DOT4SBML_DOT__peg_._645 and 1606__SBML_DOT4SBML_DOT__peg_._645 | -
5,10-Methenyltetrahydrofolate 5-hydrolase(decyclizing) | H2O + 5-10-Methenyltetrahydrofolate ⇌ H+ + 10-Formyltetrahydrofolate | cytosol | 3.5.4.9 | 1606__SBML_DOT4SBML_DOT__peg_._369 or (1606__SBML_DOT4SBML_DOT__peg_._645 and 1606__SBML_DOT4SBML_DOT__peg_._645) | -
Formate:tetrahydrofolate ligase (ADP-forming) | ATP + Formate + Tetrahydrofolate ⇌ ADP + Phosphate + 10-Formyltetrahydrofolate | cytosol | 6.3.4.3 | 1606__SBML_DOT4SBML_DOT__peg_._369 | -
rxn03005 | 2 H+ + Tetrahydrofolate + N-Formyl-GAR ⇌ H2O + 5-10-Methenyltetrahydrofolate + GAR | cytosol | 2.1.2.2 | 1606__SBML_DOT4SBML_DOT__peg_._372 | -
S-Aminomethyldihydrolipoylprotein:(6S)-tetrahydrofolate aminomethyltransferase (ammonia-forming) | H2O + 5-10-Methenyltetrahydrofolate ⇌ H+ + 5-Formyltetrahydrofolate | cytosol | 2.1.2.10 | 1606__SBML_DOT4SBML_DOT__peg_._372 | -
5-Formyltetrahydrofolate:L-glutamate N-formiminotransferase | L-Glutamate + 5-Formyltetrahydrofolate ⇌ H+ + Tetrahydrofolate + N-Formyl-L-glutamate | cytosol | 2.1.2.5 | 1606__SBML_DOT4SBML_DOT__peg_._225 | -
5,6,7,8-Tetrahydrofolate:NADP+ oxidoreductase | NADP + Tetrahydrofolate ⇌ NADPH + H+ + Dihydrofolate | cytosol | 1.5.1.3 | 1606__SBML_DOT4SBML_DOT__peg_._807 | -
Dihydrofolate:NADP+ oxidoreductase | NADP + Dihydrofolate ⇌ NADPH + H+ + Folate | cytosol | 1.5.1.3 | 1606__SBML_DOT4SBML_DOT__peg_._807 | -
5-Formyltetrahydrofolate cyclo-ligase (ADP-forming) | ATP + 5-Formyltetrahydrofolate → ADP + Phosphate + 5-10-Methenyltetrahydrofolate | cytosol | 6.3.3.2 | 1606__SBML_DOT4SBML_DOT__peg_._878 | -
5-methyltetrahydrofolate:NAD+ oxidoreductase | NADH + H+ + 5-10-Methylenetetrahydrofolate → NAD + 5-Methyltetrahydrofolate | cytosol | 1.5.1.20 | - | -

Genes: 1606__SBML_DOT4SBML_DOT__peg_._645, 1606__SBML_DOT4SBML_DOT__peg_._225, 1606__SBML_DOT4SBML_DOT__peg_._369, 1606__SBML_DOT4SBML_DOT__peg_._878, 1606__SBML_DOT4SBML_DOT__peg_._372, 1606__SBML_DOT4SBML_DOT__peg_._807